Purine metabolism - Novosphingobium sp. THN1
KEGG pathway not00230
Organism: Novosphingobium sp. THN1 (Prokaryotes > Bacteria > Alphaproteobacteria > Novosphingobium)
Genes are placed on KEGG's reference pathway by orthology. The organism may not use every step.
Only part of this genome's gene assignments is listed here.
Class: Metabolism > Nucleotide metabolism

[Adenine ribonucleotide biosynthesis, IMP => ADP,ATP (module M00049, complete in this genome)]
Step 1: IMP => N6-(1,2-Dicarboxyethyl)-AMP. GTP + IMP + L-Aspartate <=> GDP + Orthophosphate + N6-(1,2-Dicarboxyethyl)-AMP (R01135, EC 6.3.4.4). Catalysed by adenylosuccinate synthase: C7W88_01775.
Step 2: N6-(1,2-Dicarboxyethyl)-AMP => AMP. N6-(1,2-Dicarboxyethyl)-AMP <=> Fumarate + AMP (R01083, EC 4.3.2.2). Catalysed by adenylosuccinate lyase: C7W88_09145.
Step 3: AMP <=> ADP. ATP + AMP <=> 2 ADP (R00127, EC 2.7.4.3). Catalysed by adenylate kinase: C7W88_08955.
Step 4: ADP <=> ATP. ATP + NDP <=> ADP + Nucleoside triphosphate (R00331, EC 2.7.4.6). Catalysed by nucleoside-diphosphate kinase: C7W88_01625.

[Deoxyribonucleotide biosynthesis, ADP/GDP/CDP/UDP => dATP/dGTP/dCTP/dUTP (module M00053, complete in this genome)]
Step 1: ADP => dADP. dADP + Thioredoxin disulfide + H2O <=> Thioredoxin + ADP (R02017, EC 1.17.4.1). Catalysed by ribonucleoside-diphosphate reductase alpha chain: C7W88_06775; ribonucleoside-diphosphate reductase beta chain: C7W88_06795.
Step 2: dADP <=> dATP. ATP + dADP <=> ADP + dATP (R01137, EC 2.7.4.6). Catalysed by nucleoside-diphosphate kinase: C7W88_01625.
Step 3: New starting compound: GDP => dGDP. dGDP + Thioredoxin disulfide + H2O <=> GDP + Thioredoxin (R02019, EC 1.17.4.1). Catalysed by ribonucleoside-diphosphate reductase alpha chain: C7W88_06775; ribonucleoside-diphosphate reductase beta chain: C7W88_06795.
Step 4: dGDP <=> dGTP. ATP + dGDP <=> ADP + dGTP (R01857, EC 2.7.4.6). Catalysed by nucleoside-diphosphate kinase: C7W88_01625.
Step 5: New starting compound: CDP => dCDP. dCDP + Thioredoxin disulfide + H2O <=> Thioredoxin + CDP (R02024, EC 1.17.4.1). Catalysed by ribonucleoside-diphosphate reductase alpha chain: C7W88_06775; ribonucleoside-diphosphate reductase beta chain: C7W88_06795.
Step 6: dCDP => dCTP. ATP + dCDP <=> ADP + dCTP (R02326, EC 2.7.4.6). Catalysed by nucleoside-diphosphate kinase: C7W88_01625.
Step 7: New starting compound: UDP => dUDP. dUDP + Thioredoxin disulfide + H2O <=> Thioredoxin + UDP (R02018, EC 1.17.4.1). Catalysed by ribonucleoside-diphosphate reductase alpha chain: C7W88_06775; ribonucleoside-diphosphate reductase beta chain: C7W88_06795.
Step 8: dUDP => dUTP. ATP + dUDP <=> ADP + dUTP (R02331, EC 2.7.4.6). Catalysed by nucleoside-diphosphate kinase: C7W88_01625.

[De novo purine biosynthesis, PRPP + glutamine => IMP (module M00048, partly present)]
Step 1: 5-Phospho-alpha-D-ribose 1-diphosphate + L-Glutamine => 5-Phosphoribosylamine. 5-Phosphoribosylamine + Diphosphate + L-Glutamate <=> L-Glutamine + 5-Phospho-alpha-D-ribose 1-diphosphate + H2O (R01072, EC 2.4.2.14). Catalysed by amidophosphoribosyltransferase: C7W88_11640.
Step 2: 5-Phosphoribosylamine => 5'-Phosphoribosylglycinamide. ATP + 5-Phosphoribosylamine + Glycine <=> ADP + Orthophosphate + 5'-Phosphoribosylglycinamide (R04144, EC 6.3.4.13). Catalysed by phosphoribosylamine---glycine ligase: C7W88_05240.
Step 3: 5'-Phosphoribosylglycinamide => 5'-Phosphoribosyl-N-formylglycinamide. 10-Formyltetrahydrofolate + 5'-Phosphoribosylglycinamide <=> Tetrahydrofolate + 5'-Phosphoribosyl-N-formylglycinamide (R04325, EC 2.1.2.2). Catalysed by phosphoribosylglycinamide formyltransferase 1: C7W88_01600.
Step 4: 5'-Phosphoribosyl-N-formylglycinamide => 2-(Formamido)-N1-(5'-phosphoribosyl)acetamidine. ATP + 5'-Phosphoribosyl-N-formylglycinamide + L-Glutamine + H2O <=> ADP + Orthophosphate + 2-(Formamido)-N1-(5'-phosphoribosyl)acetamidine + L-Glutamate (R04463, EC 6.3.5.3). Catalysed by phosphoribosylformylglycinamidine synthase subunit PurS: C7W88_00940; phosphoribosylformylglycinamidine synthase subunit PurL: C7W88_14250.
Step 5: 2-(Formamido)-N1-(5'-phosphoribosyl)acetamidine => Aminoimidazole ribotide. ATP + 2-(Formamido)-N1-(5'-phosphoribosyl)acetamidine <=> ADP + Orthophosphate + Aminoimidazole ribotide (R04208, EC 6.3.3.1). Catalysed by phosphoribosylformylglycinamidine cyclo-ligase: C7W88_01595.
Step 6: Aminoimidazole ribotide => 5-Carboxyamino-1-(5-phospho-D-ribosyl)imidazole. ATP + Aminoimidazole ribotide + HCO3- <=> ADP + Orthophosphate + 5-Carboxyamino-1-(5-phospho-D-ribosyl)imidazole (R07404, EC 6.3.4.18). Catalysed by 5-(carboxyamino)imidazole ribonucleotide synthase: C7W88_04075.
Step 7: 5-Carboxyamino-1-(5-phospho-D-ribosyl)imidazole <=> 1-(5-Phospho-D-ribosyl)-5-amino-4-imidazolecarboxylate (R07405, EC 5.4.99.18). Catalysed by 5-(carboxyamino)imidazole ribonucleotide mutase: purE (C7W88_04080).
Step 8: 1-(5-Phospho-D-ribosyl)-5-amino-4-imidazolecarboxylate <=> 1-(5'-Phosphoribosyl)-5-amino-4-(N-succinocarboxamide)-imidazole. ATP + 1-(5-Phospho-D-ribosyl)-5-amino-4-imidazolecarboxylate + L-Aspartate <=> ADP + Orthophosphate + 1-(5'-Phosphoribosyl)-5-amino-4-(N-succinocarboxamide)-imidazole (R04591, EC 6.3.2.6). Catalysed by phosphoribosylaminoimidazole-succinocarboxamide synthase: C7W88_00915.
Step 9: 1-(5'-Phosphoribosyl)-5-amino-4-(N-succinocarboxamide)-imidazole <=> 1-(5'-Phosphoribosyl)-5-amino-4-imidazolecarboxamide. 1-(5'-Phosphoribosyl)-5-amino-4-(N-succinocarboxamide)-imidazole <=> Fumarate + 1-(5'-Phosphoribosyl)-5-amino-4-imidazolecarboxamide (R04559, EC 4.3.2.2). Catalysed by adenylosuccinate lyase: C7W88_09145.
Step 10: 1-(5'-Phosphoribosyl)-5-amino-4-imidazolecarboxamide => 1-(5'-Phosphoribosyl)-5-formamido-4-imidazolecarboxamide. 10-Formyltetrahydrofolate + 1-(5'-Phosphoribosyl)-5-amino-4-imidazolecarboxamide <=> Tetrahydrofolate + 1-(5'-Phosphoribosyl)-5-formamido-4-imidazolecarboxamide (R04560, EC 2.1.2.3). Catalysed by phosphoribosylaminoimidazolecarboxamide formyltransferase / IMP cyclohydrolase: purH (C7W88_05595).
Step 11: 1-(5'-Phosphoribosyl)-5-formamido-4-imidazolecarboxamide <=> IMP. IMP + H2O <=> 1-(5'-Phosphoribosyl)-5-formamido-4-imidazolecarboxamide (R01127, EC 3.5.4.10). Catalysed by phosphoribosylaminoimidazolecarboxamide formyltransferase / IMP cyclohydrolase: purH.

[Adenine ribonucleotide degradation, AMP => Urate (module M00958, partly present)]
Step 1: AMP => IMP. Reaction R00181.
Step 2: IMP => Inosine. IMP + H2O <=> Inosine + Orthophosphate (R01126, EC 3.1.3.5). Catalysed by 5'-nucleotidase: C7W88_06410.
Step 3: From the substrate of step 1: AMP => Adenosine. AMP + H2O <=> Adenosine + Orthophosphate (R00183, EC 3.1.3.5). Catalysed by 5'-nucleotidase: C7W88_06410.
Step 4: Adenosine => Inosine. Adenosine + H2O <=> Inosine + Ammonia (R01560, EC 3.5.4.4). Catalysed by purine-nucleoside/S-methyl-5'-thioadenosine phosphorylase / adenosine deaminase: pgeF (C7W88_04130).
Step 5: Inosine <=> Hypoxanthine. Inosine + Orthophosphate <=> Hypoxanthine + alpha-D-Ribose 1-phosphate (R01863, EC 2.4.2.1). Catalysed by purine-nucleoside/S-methyl-5'-thioadenosine phosphorylase / adenosine deaminase: pgeF.
Step 6: Hypoxanthine => Xanthine. Hypoxanthine + NAD+ + H2O <=> Xanthine + NADH + H+ (R01768, EC 1.17.1.4). Catalysed by xanthine dehydrogenase YagR molybdenum-binding subunit: C7W88_18495.
Step 7: Xanthine => Urate. Xanthine + NAD+ + H2O <=> Urate + NADH + H+ (R02103, EC 1.17.1.4). Catalysed by xanthine dehydrogenase YagR molybdenum-binding subunit: C7W88_18495.

[Guanine ribonucleotide biosynthesis, IMP => GDP,GTP (module M00050, partly present)]
Step 1: IMP => Xanthosine 5'-phosphate. IMP + NAD+ + H2O <=> Xanthosine 5'-phosphate + NADH + H+ (R01130, EC 1.1.1.205). Catalysed by IMP dehydrogenase: C7W88_11575.
Step 2: Xanthosine 5'-phosphate => GMP. Reaction R01230 or R01231.
Step 3: GMP <=> GDP. ATP + GMP <=> ADP + GDP (R00332, EC 2.7.4.8). Catalysed by guanylate kinase: C7W88_01085.
Step 4: GDP <=> GTP. ATP + GDP <=> ADP + GTP (R00330, EC 2.7.4.6). Catalysed by nucleoside-diphosphate kinase: C7W88_01625.

[Guanine ribonucleotide degradation, GMP => Urate (module M00959, partly present)]
Step 1: GMP => Guanosine. GMP + H2O <=> Guanosine + Orthophosphate (R01227, EC 3.1.3.5). Catalysed by 5'-nucleotidase: C7W88_06410.
Step 2: Guanosine <=> Guanine. Guanosine + Orthophosphate <=> Guanine + alpha-D-Ribose 1-phosphate (R02147, EC 2.4.2.1). Catalysed by purine-nucleoside/S-methyl-5'-thioadenosine phosphorylase / adenosine deaminase: pgeF.
Step 3: Guanine => Xanthine. Reaction R01676.
Step 4: Xanthine => Urate. Reaction R02103 (C7W88_18495), as in step 7 of module M00958.

[Further reactions]
- D-Ribose 5-phosphate => 5-Phospho-alpha-D-ribose 1-diphosphate. ATP + D-Ribose 5-phosphate <=> AMP + 5-Phospho-alpha-D-ribose 1-diphosphate (R01049, EC 2.7.6.1). Catalysed by ribose-phosphate pyrophosphokinase: C7W88_01245.
- 1-(5'-Phosphoribosyl)-5-amino-4-imidazolecarboxamide <=> 5-Amino-4-imidazolecarboxyamide. 1-(5'-Phosphoribosyl)-5-amino-4-imidazolecarboxamide + Diphosphate <=> 5-Amino-4-imidazolecarboxyamide + 5-Phospho-alpha-D-ribose 1-diphosphate (R04378, EC 2.4.2.7). Catalysed by adenine phosphoribosyltransferase: C7W88_03175.
- AMP => Adenine. AMP + H2O <=> Adenine + D-Ribose 5-phosphate (R00182, EC 3.2.2.4). Catalysed by AMP nucleosidase: C7W88_10530.
- dAMP <=> dADP. ATP + dAMP <=> ADP + dADP (R01547, EC 2.7.4.3). Catalysed by adenylate kinase: C7W88_08955.
- dAMP <=> Deoxyadenosine. dAMP + H2O <=> Deoxyadenosine + Orthophosphate (R02088, EC 3.1.3.5). Catalysed by 5'-nucleotidase: C7W88_06410.
- AMP <=> Adenine. AMP + Diphosphate <=> Adenine + 5-Phospho-alpha-D-ribose 1-diphosphate (R00190, EC 2.4.2.7). Catalysed by adenine phosphoribosyltransferase: C7W88_03175.
- Adenosine <=> Adenine. Adenosine + Orthophosphate <=> Adenine + alpha-D-Ribose 1-phosphate (R01561, EC 2.4.2.1). Catalysed by purine-nucleoside/S-methyl-5'-thioadenosine phosphorylase / adenosine deaminase: pgeF.
- Xanthosine 5'-phosphate => Xanthosine. Xanthosine 5'-phosphate + H2O <=> Xanthosine + Orthophosphate (R02719, EC 3.1.3.5). Catalysed by 5'-nucleotidase: C7W88_06410.
- (S)-Ureidoglycolate <=> Urea + Glyoxylate. (S)-Ureidoglycolate <=> Glyoxylate + Urea (R00776, EC 4.3.2.3). Catalysed by ureidoglycolate lyase: C7W88_18945.
- ATP => AMP. ATP + H2O <=> AMP + Diphosphate (R00087, EC 3.6.1.9). Catalysed by nucleoside triphosphate diphosphatase: C7W88_13345.
- ATP => 3',5'-Cyclic AMP. ATP <=> 3',5'-Cyclic AMP + Diphosphate (R00089, EC 4.6.1.1). Catalysed by adenylate cyclase: C7W88_09230.
- 3',5'-Cyclic AMP => AMP. 3',5'-Cyclic AMP + H2O <=> AMP (R00191, EC 3.1.4.53). Catalysed by 3',5'-cyclic-AMP phosphodiesterase: C7W88_06665.
- dGTP => dGMP. dGTP + H2O <=> dGMP + Diphosphate (R01855, EC 3.6.1.-). Catalysed by XTP/dITP diphosphohydrolase: rdgB (C7W88_13640).
- dGMP <=> Deoxyguanosine. dGMP + H2O <=> Deoxyguanosine + Orthophosphate (R01968, EC 3.1.3.5). Catalysed by 5'-nucleotidase: C7W88_06410.
- dGMP <=> dGDP. ATP + dGMP <=> ADP + dGDP (R02090, EC 2.7.4.8). Catalysed by guanylate kinase: C7W88_01085.
- N6-Succino-2-amino-2'-deoxyadenylate => dZMP. N6-Succino-2-amino-2'-deoxyadenylate <=> dZMP + Fumarate (R12851, EC 4.3.2.2). Catalysed by adenylosuccinate lyase: C7W88_09145.
- dZMP => dZDP. dZMP + ATP <=> dZDP + ADP (R12852, EC 2.7.4.8). Catalysed by guanylate kinase: C7W88_01085.
- dZDP => dZTP. dZDP + ATP <=> dZTP + ADP (R12853, EC 2.7.4.6). Catalysed by nucleoside-diphosphate kinase: C7W88_01625.
- dGTP => Deoxyguanosine. dGTP + H2O <=> Deoxyguanosine + Triphosphate (R01856, EC 3.1.5.1). Catalysed by dGTPase: C7W88_12085, C7W88_21880.
- GTP => GMP. GTP + H2O <=> GMP + Diphosphate (R00426, EC 3.6.1.9). Catalysed by nucleoside triphosphate diphosphatase: C7W88_13345.
- GTP => Guanosine 3'-diphosphate 5'-triphosphate. ATP + GTP <=> AMP + Guanosine 3'-diphosphate 5'-triphosphate (R00429, EC 2.7.6.5). Catalysed by GTP diphosphokinase / guanosine-3',5'-bis(diphosphate) 3'-diphosphatase: C7W88_15515.
- Guanosine 3'-diphosphate 5'-triphosphate <=> Guanosine 3',5'-bis(diphosphate). Guanosine 3'-diphosphate 5'-triphosphate + H2O <=> Guanosine 3',5'-bis(diphosphate) + Orthophosphate (R03409, EC 3.6.1.11, 3.6.1.40). Catalysed by exopolyphosphatase / guanosine-5'-triphosphate,3'-diphosphate pyrophosphatase: C7W88_03790, C7W88_15700.
- Guanosine 3',5'-bis(diphosphate) <=> GDP. Guanosine 3',5'-bis(diphosphate) + H2O <=> GDP + Diphosphate (R00336, EC 3.1.7.2). Catalysed by GTP diphosphokinase / guanosine-3',5'-bis(diphosphate) 3'-diphosphatase: C7W88_15515.
- GTP => 3',5'-Cyclic GMP. GTP <=> 3',5'-Cyclic GMP + Diphosphate (R00434, EC 4.6.1.1). Catalysed by adenylate cyclase: C7W88_09230.
- IDP <=> ITP. ATP + IDP <=> ADP + ITP (R00722, EC 2.7.4.6). Catalysed by nucleoside-diphosphate kinase: C7W88_01625.
- ITP => IMP. ITP + H2O <=> IMP + Diphosphate (R00720, EC 3.6.1.66). Catalysed by XTP/dITP diphosphohydrolase: rdgB; nucleoside triphosphate diphosphatase: C7W88_13345.
- ADP-ribose => D-Ribose 5-phosphate. ADP-ribose + H2O <=> AMP + D-Ribose 5-phosphate (R01054, EC 3.6.1.13, 3.6.1.-). Catalysed by ADP-ribose diphosphatase: C7W88_08620.
- alpha-D-Ribose 1-phosphate <=> D-Ribose 5-phosphate (R01057, EC 5.4.2.2). Catalysed by phosphoglucomutase: C7W88_11000.
- XTP => Xanthosine 5'-phosphate. XTP + H2O <=> Xanthosine 5'-phosphate + Diphosphate (R02720, EC 3.6.1.66). Catalysed by XTP/dITP diphosphohydrolase: rdgB.
- dIDP <=> dITP. ATP + dIDP <=> ADP + dITP (R03530, EC 2.7.4.6). Catalysed by nucleoside-diphosphate kinase: C7W88_01625.
- dITP => 2'-Deoxyinosine 5'-phosphate. dITP + H2O <=> 2'-Deoxyinosine 5'-phosphate + Diphosphate (R03531, EC 3.6.1.66). Catalysed by XTP/dITP diphosphohydrolase: rdgB.
- Sulfate => Adenylyl sulfate. ATP + Sulfate <=> Diphosphate + Adenylyl sulfate (R00529, EC 2.7.7.4). Catalysed by bifunctional enzyme CysN/CysC: C7W88_04025; sulfate adenylyltransferase subunit 2: C7W88_04020.
- Adenylyl sulfate => 3'-Phosphoadenylyl sulfate. ATP + Adenylyl sulfate <=> ADP + 3'-Phosphoadenylyl sulfate (R00509, EC 2.7.1.25). Catalysed by bifunctional enzyme CysN/CysC: C7W88_04025.

[Modules complete in this genome]
- Adenine ribonucleotide biosynthesis, IMP => ADP,ATP (M00049)
- Deoxyribonucleotide biosynthesis, ADP/GDP/CDP/UDP => dATP/dGTP/dCTP/dUTP (M00053)
- PRPP biosynthesis, ribose-5P => PRPP (M00005)
